Nucleotide excision repair - Saccharolobus islandicus M.16.4
KEGG pathway sid03420
Organism: Saccharolobus islandicus M.16.4 (Prokaryotes > Archaea > Thermoproteota > Saccharolobus)
The steps and any description are KEGG's general ones. This genome's genes are matched to them by orthology.
Class: Genetic Information Processing > Replication and repair

Nucleotide excision repair (NER) is a mechanism to recognize and repair bulky DNA damage caused by compounds, environmental carcinogens, and exposure to UV-light. In humans hereditary defects in the NER pathway are linked to at least three diseases: xeroderma pigmentosum (XP), Cockayne syndrome (CS), and trichothiodystrophy (TTD). The repair of damaged DNA involves at least 30 polypeptides within two different sub-pathways of NER known as transcription-coupled repair (TCR-NER) and global genome repair (GGR-NER). TCR refers to the expedited repair of lesions located in the actively transcribed strand of genes by RNA polymerase II (RNAP II). In GGR-NER the first step of damage recognition involves XPC-hHR23B complex together with XPE complex (in prokaryotes, uvrAB complex). The following steps of GGR-NER and TCR-NER are similar.

Genes:
- M164_1837: DEAD_2 domain protein [K10844; EC 5.6.2.3]
- M164_1406: ERCC4 domain protein [K10848; EC 3.1.-.-]
- M164_1745: proliferating cell nuclear antigen PcnA [K04802]
- M164_1163: proliferating cell nuclear antigen PcnA [K04802]
- M164_1753: proliferating cell nuclear antigen protein-like protein [K04802]
- M164_1953: DNA ligase I, ATP-dependent Dnl1 [K10747; EC 6.5.1.1, 6.5.1.6, 6.5.1.7]
